Peroxisomal transport in Scheffersomyces stipitis
Subsystem of Pichia stipitis (Fxe/biomodels), a genome-scale metabolic model of Scheffersomyces stipitis. It holds 23 reactions.

1. Peroxisomal adenine nucleotide transporter
   ATP [cytosol] + H+ [peroxisome] + ADP [peroxisome] <=> ADP [cytosol] + H+ [cytosol] + ATP [peroxisome]

2. Peroxisomal adenine nucleotide transporter
   ATP [cytosol] + H+ [peroxisome] + AMP [peroxisome] <=> H+ [cytosol] + AMP [cytosol] + ATP [peroxisome]

3. Formaldehyde peroxisomal transport
   Formaldehyde [peroxisome] => Formaldehyde [cytosol]

4. Diphosphate peroxisomal transport
   Diphosphate [peroxisome] <=> Diphosphate [cytosol]

5. peroxisomal transport of palmitoyl-CoA
   ATP [cytosol] + Palmitoyl-CoA [cytosol] => ADP [cytosol] + Orthophosphate [cytosol] + Palmitoyl-CoA [peroxisome]

6. peroxisomal transport of octadecanoyl-CoA
   ATP [cytosol] + Stearoyl-CoA [cytosol] => ADP [cytosol] + Stearoyl-CoA [peroxisome] + Orthophosphate [peroxisome]

7. peroxisomal transport of tatradecanoyl-CoA
   ATP [cytosol] + Tetradecanoyl-CoA [cytosol] => ADP [cytosol] + Orthophosphate [cytosol] + Tetradecanoyl-CoA [peroxisome]

8. peroxisomal transport of dodecanoyl-CoA
   ATP [cytosol] + Dodecanoyl-CoA [cytosol] => ADP [cytosol] + Orthophosphate [cytosol] + Dodecanoyl-CoA [peroxisome]

9. peroxisomal transport of eicosanoyl-CoA
   ATP [cytosol] + Eicosanoyl-CoA [cytosol] => ADP [cytosol] + Orthophosphate [cytosol] + Eicosanoyl-CoA [peroxisome]

10. peroxisomal transport of docosanoyl-CoA
   ATP [cytosol] + Docosanoyl-CoA [cytosol] => ADP [cytosol] + Orthophosphate [cytosol] + Docosanoyl-CoA [peroxisome]

11. peroxisomal transport of tetracosanoyl-CoA
   ATP [cytosol] + Tetracosanoyl-CoA [cytosol] => ADP [cytosol] + Orthophosphate [cytosol] + Tetracosanoyl-CoA [peroxisome]

12. peroxisomal transport of tatradecanoyl-CoA
   ATP [cytosol] + Hexacosanoyl-CoA [cytosol] => ADP [cytosol] + Orthophosphate [cytosol] + Hexacosanoyl-CoA [peroxisome]

13. peroxisomal transport of (9Z)-Octadecenoyl-CoA
   ATP [cytosol] + (9Z)-Octadecenoyl-CoA [cytosol] => ADP [cytosol] + Orthophosphate [cytosol] + (9Z)-Octadecenoyl-CoA [peroxisome]

14. peroxisomal transport of (9Z,12Z)-Octadecadienoyl-CoA
   ATP [cytosol] + (9Z,12Z)-Octadecadienoyl-CoA [cytosol] => ADP [cytosol] + Orthophosphate [cytosol] + (9Z,12Z)-Octadecadienoyl-CoA [peroxisome]

15. peroxisomal transport of (9Z,12Z,15Z)-Octadecatrienoyl-CoA
   ATP [cytosol] + (9Z,12Z,15Z)-Octadecatrienoyl-CoA [cytosol] => ADP [cytosol] + Orthophosphate [cytosol] + (9Z,12Z,15Z)-Octadecatrienoyl-CoA [peroxisome]

16. L-Aspartate peroxisomal transport
   L-Aspartate [cytosol] + L-Glutamate [peroxisome] <=> L-Glutamate [cytosol] + L-Aspartate [peroxisome]

17. (S)-Malate peroxisomal transport
   2-Oxoglutarate [cytosol] + (S)-Malate [peroxisome] <=> (S)-Malate [cytosol] + 2-Oxoglutarate [peroxisome]

18. D-Xylulose 5-phosphate peroxisomal transport
   D-Xylulose 5-phosphate [cytosol] <=> D-Xylulose 5-phosphate [peroxisome]

19. D-Glyceraldehyde 3-phosphate peroxisomal transport
   D-Glyceraldehyde 3-phosphate [peroxisome] <=> D-Glyceraldehyde 3-phosphate [cytosol]

20. Crotonoyl-CoA peroxisomal transport
   Crotonoyl-CoA [peroxisome] <=> Crotonoyl-CoA [cytosol]

21. Succinate peroxisomal transport
   Succinate [peroxisome] <=> Succinate [cytosol]

22. Oxygen peroxisomal transport
   Oxygen [cytosol] <=> Oxygen [peroxisome]

23. CoA peroxisomal transport
   CoA [cytosol] <=> CoA [peroxisome]